Exchange and demand reactions in an organism or community that the file does not name
Subsystem of PlantCoreMetabolism v1.3.0 (NAMlab/PlantEd), a genome-scale metabolic model of an organism or community that the file does not name. It holds 51 reactions.

Boundary reactions, extracellular, enters the system: CAII; Pi; MGII; NITRATE; SULFATE; KI; Photon.
Boundary reactions, extracellular, closed by default: Photon; SUCROSE; CARBON-DIOXIDE; OXYGEN-MOLECULE; AMMONIUM; GLC; CAII; Photon; PROTON; SUCROSE; WATER; CARBON-DIOXIDE; OXYGEN-MOLECULE; Pi; MGII; NITRATE; SULFATE; AMMONIUM; KI; GLC; CAII; PROTON; SUCROSE; WATER; Pi; MGII; NITRATE; SULFATE; AMMONIUM; KI; GLC.
Boundary reactions, extracellular, both ways: PROTON; WATER; CARBON-DIOXIDE; OXYGEN-MOLECULE.
Boundary reactions, cytoplasm, enters the system: PROTON; PROTON; PROTON.
Boundary reactions, plastid, closed by default: STARCH; STARCH; STARCH.
Boundary reactions, biomass, closed by default: Starch; Starch; Starch.